pentose phosphate pathway (partial) in Lactiplantibacillus plantarum WCFS1
Subsystem of LPL_RA9 (Devlin-Moyer/macaw), a genome-scale metabolic model of Lactiplantibacillus plantarum WCFS1. It holds 3 reactions and 4 genes.

reaction | equation | compartment | EC | gene rule | PMID
RIBULP3EPIM-RXN: ribulose phosphate 3-epimerase;ribulose-phosphate 3-epimerase;pentose-5-phosphate 3-epimerase | D-ribulose 5-phosphate <=> D-xylulose 5-phosphate | system | 5.1.3.1 | lp_1621 | -
2TRANSKETO-RXN: transketolase;D-fructose 6-phosphate:D-glyceraldehyde-3-phosphate glycolaldehydetransferase | D-erythrose 4-phosphate + D-xylulose 5-phosphate <=> beta-D-fructofuranose 6-phosphate + D-glyceraldehyde 3-phosphate | system | 2.2.1.1 | lp_1083 or lp_3135 or lp_3538 | -
1TRANSKETO-RXN: sedoheptulose-7-phosphate:D-glyceraldehyde-3-phosphate glycoaldehyde transferase;transketolase | Sedoheptulose7-phosphate + D-glyceraldehyde 3-phosphate <=> ribose-5-phosphate + D-xylulose 5-phosphate | system | 2.2.1.1 | lp_1083 or lp_3135 or lp_3538 | -